"Glutamate metabolism" in an organism or community that the file does not name
Subsystem of iPfu, Genome-scale metabolic model of Pyrococcus furiosus Strain DSM 3638 (zhanglab/GEM-iPfu), a genome-scale metabolic model of an organism or community that the file does not name. It holds 5 reactions and 4 genes.

reaction | equation | compartment | EC | gene rule | PMID
5-phosphoribosylamine:diphosphate phospho-alpha-D-ribosyltransferase (glutamate-amidating) | H2O + L-Glutamine (Gln-L) + 5-Phospho-alpha-D-ribose 1-diphosphate (PRPP) → Diphosphate + L-Glutamic acid (Glu-L) + 5-Phospho-beta-D-ribosylamine (Pram) | cytosol | 2.4.2.14 | PF0154 | -
L-Glutamate:NADP+ oxidoreductase (deaminating) | H2O + NADP + L-Glutamic acid (Glu-L) ⇌ NADPH + Ammonia + 2-Oxoglutarate (Akg) + Proton (H+) | cytosol | 1.4.1.3, 1.4.1.4, 1.4.1.13 | PF1602 | 1765079, 8406037
4-aminobutanoate:omega-aminotransferase (GABA-AT) | 2-Oxoglutarate (Akg) + 4-Aminobutanoate ⇌ L-Glutamic acid (Glu-L) + Succinic semialdehyde | cytosol | 2.6.1.19 | PF1421 | -
L-Glutamate:tRNA(Gln) ligase (AMP-forming) | ATP + L-Glutamic acid (Glu-L) + tRNA(Gln) ⇌ Diphosphate + AMP + L-glutaminyl-tRNA(gln) | cytosol | 6.1.1.24 | PF1753 | -
L-glutamate:tRNA(Glu) ligase (AMP-forming) | ATP + L-Glutamic acid (Glu-L) + tRNA(Glu) ⇌ Diphosphate + AMP + L-Glutamyl-tRNA(Glu) | cytosol | 6.1.1.17, 6.1.1.24 | PF1753 | -